Lysine metabolism in Blautia nov ERR1203955
Subsystem of AGORA2 Blautia nov ERR1203955, a genome-scale metabolic model of Blautia nov ERR1203955, version 2.01. It holds 6 reactions and 7 genes.

1. L,L-diaminopimelate aminotransferase (26DAPLLAT), EC 2.6.1.83
   LL-2,6-Diaminoheptanedioate + 2-Oxoglutarate <-> L-glutamate + H2O + H+ + 2,3,4,5-Tetrahydrodipicolinate  (cytosol)
   Genes: ERR1203955.contigs.RAST.CDS.3277
   MetaNetX MNXR33992

2. succinyldiaminopimelate transaminase (SDPTA), EC 2.6.1.17
   2-Oxoglutarate + N-Succinyl-LL-2,6-diaminoheptanedioate <-> L-glutamate + N-Succinyl-2-L-amino-6-oxoheptanedioate  (cytosol)
   Genes: ERR1203955.contigs.RAST.CDS.1384
   MetaNetX MNXR32377

3. diaminopimelate epimerase (DAPE), EC 5.1.1.7
   LL-2,6-Diaminoheptanedioate <-> meso-2,6-Diaminoheptanedioate  (cytosol)
   Genes: ERR1203955.contigs.RAST.CDS.1954 or ERR1203955.contigs.RAST.CDS.2133
   MetaNetX MNXR1432

4. diaminopimelate decarboxylase (DAPDC), EC 4.1.1.20
   meso-2,6-Diaminoheptanedioate + H+ -> CO2 + L-lysine  (cytosol)
   Genes: ERR1203955.contigs.RAST.CDS.2741
   MetaNetX MNXR1430

5. lysine decarboxylase (LYSDC), EC 4.1.1.18
   H+ + L-lysine -> 1,5-Diaminopentane + CO2  (cytosol)
   Genes: ERR1203955.contigs.RAST.CDS.989 or ERR1203955.contigs.RAST.CDS.381
   MetaNetX MNXR3346

6. L-2-Amino-6-oxopimelate conversion to 2,3,4,5-Tetrahydrodipicolinate (spontaneous) (L2A6ODs)
   L-2-Amino-6-oxopimelate -> H2O + H+ + 2,3,4,5-Tetrahydrodipicolinate  (cytosol)
   MetaNetX MNXR15641

Genes: ERR1203955.contigs.RAST.CDS.3277, ERR1203955.contigs.RAST.CDS.2741, ERR1203955.contigs.RAST.CDS.1954, ERR1203955.contigs.RAST.CDS.2133, ERR1203955.contigs.RAST.CDS.989, ERR1203955.contigs.RAST.CDS.381, ERR1203955.contigs.RAST.CDS.1384